One subsystem of Lactobacillus coleohominis DSM 14060 (Tjmoutinho/Lactobacillus), a genome-scale metabolic model of Limosilactobacillus coleohominis DSM 14060: 9 reactions and 16 genes.
The model file names no subsystems; reactions are grouped by the subsystem or pathway that their identifiers have in BiGG, VMH, KEGG or MetaCyc, so a group may be only a fragment of its pathway.

1. L-glutamate 5-semialdehyde dehydratase (spontaneous)
   L-Glutamate5-semialdehyde => H2O + H+ + 1-Pyrroline-5-carboxylate  (cytosol)

2. L-Proline:NADP+ 5-oxidoreductase, EC 1.5.1.2
   NADP + L-Proline <=> NADPH + 2 H+ + 1-Pyrroline-5-carboxylate  (cytosol)
   Genes: 887896_._3_._peg_._1192 or 887896_._3_._peg_._2768

3. L-Proline:NAD+ 5-oxidoreductase, EC 1.5.1.2
   NAD + L-Proline <=> NADH + 2 H+ + 1-Pyrroline-5-carboxylate  (cytosol)
   Genes: 887896_._3_._peg_._1192 or 887896_._3_._peg_._2768

4. gamma-glutamyl-gamma aminobutyric acid dehydrogenase, EC 1.2.1.-
   H2O + NADP + gamma-glutamyl-gamma-butyraldehyde => NADPH + 2 H+ + gamma-Glutamyl-GABA  (cytosol)
   Genes: 887896_._3_._peg_._2175 or 887896_._3_._peg_._2725 or 887896_._3_._peg_._756

5. carbamoyl-phosphate:N2-acetyl-L-ornithine carbamoyltransferase, EC 2.1.3.9
   Carbamoylphosphate + N-Acetylornithine => Phosphate + H+ + N-Acetyl-L-citrulline  (cytosol)
   Genes: 887896_._3_._peg_._1470 or 887896_._3_._peg_._1491 or 887896_._3_._peg_._1492 or 887896_._3_._peg_._1672 or 887896_._3_._peg_._1742 or 887896_._3_._peg_._2155 or 887896_._3_._peg_._2568

6. 4-aminobutanal:NAD+ 1-oxidoreductase, EC 1.2.1.-, 1.2.1.19, 1.2.1.3
   H2O + NAD + 4-Aminobutanal => NADH + 2 H+ + GABA  (cytosol)
   Genes: 887896_._3_._peg_._2175 or 887896_._3_._peg_._2725 or 887896_._3_._peg_._756

7. L-Arginine:4-aminobutanoate amidinotransferase, EC 2.1.4.1
   L-Arginine + GABA <=> Ornithine + 4-Guanidinobutanoate  (cytosol)
   Genes: 887896_._3_._peg_._1257 or 887896_._3_._peg_._1258

8. L-ornithine carboxy-lyase (putrescine-forming), EC 4.1.1.17
   Ornithine + H+ => CO2 + Putrescine  (cytosol)
   Genes: 887896_._3_._peg_._1409 or 887896_._3_._peg_._1893

9. rxn05126, EC 1.2.1.-
   H2O + NAD + gamma-glutamyl-gamma-butyraldehyde => NADH + 2 H+ + gamma-Glutamyl-GABA  (cytosol)
   Genes: 887896_._3_._peg_._2175 or 887896_._3_._peg_._2725 or 887896_._3_._peg_._756

Subsystem: Arginine and proline metabolism